Flavonoid biosynthesis in an organism or community that the file does not name
Subsystem of S83_minglc_871_04-11-2021 (andreas-wagner-uzh/community-assembly-2022), a genome-scale metabolic model of an organism or community that the file does not name. It holds 5 reactions.
The model file names no subsystems; reactions are grouped by the subsystem or pathway that their identifiers have in BiGG, VMH, KEGG or MetaCyc, so a group may be only a fragment of its pathway.

1. rxn07526 (R07712)
   Liquiritigenin -> 2 H+ + 7,4'-Dihydroxyflavone  (cytosol)

2. flavanone lyase (decyclizing) (R02446)
   Isosalipurpol -> Naringenin  (cytosol)

3. malonyl-CoA:feruloyl-CoA malonyltransferase (cyclizing) (R07989)
   3 Malonyl-CoA + Feruloyl-CoA -> 4 CoA + 3 CO2 + Homoeriodictyol chalcone  (cytosol)

4. leucocyanidin:NADP+ 4-oxidoreductase (R03636)
   NADPH + H+ + Taxifolin -> NADP + Resivit  (cytosol)

5. leucocyanidin,2-oxoglutarate:oxygen oxidoreductase (R05723)
   O2 + 2-Oxoglutarate + Resivit -> H2O + CO2 + Succinate + Taxifolin  (cytosol)